One subsystem of M10_S153.asm1 (Gibbons-Lab/2023_cdiff_venturelli), a genome-scale metabolic model of an organism or community that the file does not name: 9 reactions and 5 genes.
The model file names no subsystems; reactions are grouped by the subsystem or pathway that their identifiers have in BiGG, VMH, KEGG or MetaCyc, so a group may be only a fragment of its pathway.

reaction | equation | compartment | EC | gene rule | PMID
D-alanine-D-alanine dipeptidase | D-Alanyl-D-alanine + H2O -> 2 D-Alanine | cytosol | 3.4.13.22 | M10_S153_k141_55_28 | -
Murein lytic transglycosylase (murein4p4p) (periplasm) | Two linked disacharide tetrapeptide murein units (uncrosslinked, middle of chain) -> 2 N-Acetyl-D-glucosamine(anhydrous)N-Acetylmuramyl-tetrapeptide | periplasm | - | M10_S153_k141_83_69 | -
GlcNAc-anhMurNAc tetrapeptide transport in via proton symport (periplasm) | N-Acetyl-D-glucosamine(anhydrous)N-Acetylmuramyl-tetrapeptide [periplasm] + H+ [periplasm] -> N-Acetyl-D-glucosamine(anhydrous)N-Acetylmuramyl-tetrapeptide [cytosol] + H+ [cytosol] | several | - | - | -
N-Acetyl-D-glucosamine(anhydrous)N-Acetylmuramyl-tetrapeptide amidase | N-Acetyl-D-glucosamine(anhydrous)N-Acetylmuramyl-tetrapeptide + H2O -> L-alanine-D-glutamate-meso-2,6-diaminoheptanedioate-D-alanine + N-Acetyl-D-glucosamine(anhydrous)N-Acetylmuramic acid | cytosol | - | - | -
Tetrapeptide L,D-carboxypeptidase | L-alanine-D-glutamate-meso-2,6-diaminoheptanedioate-D-alanine + H2O -> L-alanine-D-glutamate-meso-2,6-diaminoheptanedioate + D-Alanine | cytosol | - | M10_S153_k141_15_104 | -
UDP-N-acetylmuramate:L-alanyl-gamma-D-glutamyl-meso-diaminopimelate ligase | L-alanine-D-glutamate-meso-2,6-diaminoheptanedioate + ATP + UDP-N-acetylmuramate -> ADP + H+ + Phosphate + UDP-N-acetylmuramoyl-L-alanyl-D-gamma-glutamyl-meso-2,6-diaminopimelate | cytosol | - | - | -
N-Acetyl-D-glucosamine(anhydrous)N-Acetylmuramyl beta -1,4-N-acetylglucosaminidase | N-Acetyl-D-glucosamine(anhydrous)N-Acetylmuramic acid + H2O -> N-Acetyl-D-glucosamine + 1,6-anhydrous-N-Acetylmuramate | cytosol | - | - | -
N-acetylglucosamine kinase | N-Acetyl-D-glucosamine + ATP -> N-Acetyl-D-glucosamine 6-phosphate + ADP + H+ | cytosol | 2.7.1.59 | M10_S153_k141_91_15 | -
1,6-anhydrous-N-Acetylmuramate kinase | 1,6-anhydrous-N-Acetylmuramate + ATP + H2O -> N-acetylmuramate 6-phosphate + ADP + H+ | cytosol | - | M10_S153_k141_112_75 | -

Genes: M10_S153_k141_15_104, M10_S153_k141_91_15, M10_S153_k141_55_28, M10_S153_k141_112_75, M10_S153_k141_83_69

Subsystem: Murein Recycling